Lipopolysaccharide Biosynthesis / Recycling in Parabacteroides distasonis ATCC 8503
Subsystem of EMBL GEMs Parabacteroides distasonis ATCC 8503, a genome-scale metabolic model of Parabacteroides distasonis ATCC 8503. It holds 65 reactions and 26 genes.
The model file names no subsystems; reactions are grouped by the subsystem or pathway that their identifiers have in BiGG, VMH, KEGG or MetaCyc, so a group may be only a fragment of its pathway.

- D-Arabinose 5-phosphate + H2O + Phosphoenolpyruvate → 3-Deoxy-D-manno-octulosonate 8-phosphate + Phosphate in the cytosol. 3-deoxy -D-manno-octulosonic -acid 8-phosphate synthase (EC 2.5.1.55), encoded by WP_008780822.1.
- H2O + 3-Deoxy-D-manno-octulosonate 8-phosphate → 3-Deoxy-D-manno-2-octulosonate + Phosphate in the cytosol. 3-deoxy-manno-octulosonate-8-phosphatase (EC 3.1.3.45), encoded by FQN59_RS14400.
- CTP + 3-Deoxy-D-manno-2-octulosonate → CMP-3-deoxy-D-manno-octulosonate + Diphosphate in the cytosol. 3-deoxy-manno-octulosonate cytidylyltransferase (EC 2.7.7.38), encoded by WP_005855678.1 or WP_011966922.1.
- CMP-3-deoxy-D-manno-octulosonate + 2,3,2'3'-Tetrakis(beta-hydroxymyristoyl)-D-glucosaminyl-1,6-beta-D-glucosamine 1,4'-bisphosphate → CMP + H+ + KDO-lipid IV(A) in the cytosol. 3-deoxy-D-manno-octulosonic acid transferase (EC 2.4.99.12), encoded by WP_011966802.1.
- CMP-3-deoxy-D-manno-octulosonate + KDO-lipid IV(A) → CMP + H+ + KDO(2)-lipid IV(A) in the cytosol. 3-deoxy-D-manno-octulosonic acid transferase (EC 2.4.99.13), encoded by WP_011966802.1.
- Dodecanoyl-ACP (n-C12:0ACP) + KDO(2)-lipid IV(A) → Acyl carrier protein + KDO(2)-lipid IV(A) with laurate in the cytosol. Endotoxin Synthesis (lauroyl transferase) (EC 2.3.1.241), no gene assigned.
- (R)-3-Hydroxytetradecanoyl-[acyl-carrier protein] + UDP-N-acetyl-D-glucosamine ⇌ Acyl carrier protein + UDP-3-O-(3-hydroxytetradecanoyl)-N-acetylglucosamine in the cytosol. UDP-N-acetylglucosamine acyltransferase (EC 2.3.1.129), encoded by WP_005855399.1 or WP_009018102.1.
- (R)-3-Hydroxytetradecanoyl-[acyl-carrier protein] + UDP-2-N-acetylglucose-2,3-diamine ⇌ Acyl carrier protein + H+ + UDP-3-N-(3-hydroxytetradecanoyl)-2-N-acetylglucosediamine in the cytosol. UDP-2-N-acetylglucose-2,3-diamine acyltransferase, encoded by WP_009018102.1.
- H2O + UDP-3-N-(3-hydroxytetradecanoyl)-2-N-acetylglucosediamine → Acetate + UDP-3-N-(3-hydroxytetradecanoyl)-glucose-2,3-diamine in the cytosol. UDP-3-N-2-N-acetylglucosediamine deacetylase, no gene assigned.
- (R)-3-Hydroxytetradecanoyl-[acyl-carrier protein] + UDP-3-N-(3-hydroxytetradecanoyl)-glucose-2,3-diamine → Acyl carrier protein + H+ + UDP-2,3-bis(3-hydroxytetradecanoyl)glucosediamine in the cytosol. UDP-3-N-(3-hydroxymyristoyl)glucosediamine 2-N-acyltransferase, encoded by WP_009275735.1.
- 2,3-Bis(3-hydroxytetradecanoyl)-beta-D-glucosediamine 1-phosphate + UDP-2,3-bis(3-hydroxytetradecanoyl)glucosediamine → H+ + UDP + Lipid A Disaccharide (glucosediaminyl) in the cytosol. Lipid A disaccaride synthase (glucosediaminyl), encoded by WP_005861102.1.
- ATP + Lipid A Disaccharide (glucosediaminyl) → ADP + H+ + 2,3,2'3'-Tetrakis(beta-hydroxymyristoyl)-D-glucosaminyl-1,6-beta-D-glucosediaminyl 1,4'-bisphosphate in the cytosol. Tetraacyldisaccharide 4'kinase (glucosediaminyl), encoded by WP_012056234.1.
- CMP-3-deoxy-D-manno-octulosonate + 2,3,2'3'-Tetrakis(beta-hydroxymyristoyl)-D-glucosaminyl-1,6-beta-D-glucosediaminyl 1,4'-bisphosphate → CMP + H+ + KDO-lipid IV(A) (glucosediaminyl) in the cytosol. 3-deoxy-D-manno-octulosonic acid transferase (glucosediaminyl), encoded by WP_011966802.1.
- CMP-3-deoxy-D-manno-octulosonate + KDO-lipid IV(A) (glucosediaminyl) → CMP + H+ + KDO(2)-lipid IV(A) (glucosediaminyl) in the cytosol. 3-deoxy-D-manno-octulosonic acid transferase (glucosediaminyl), encoded by WP_011966802.1.
- Dodecanoyl-ACP (n-C12:0ACP) + KDO(2)-lipid IV(A) (glucosediaminyl) → Acyl carrier protein + KDO(2)-lipid IV(A) with laurate (glucosediaminyl) in the cytosol. Endotoxin Synthesis (lauroyl transferase) (glucosediaminyl), no gene assigned.
- Myristoyl-ACP (n-C14:0ACP) + KDO(2)-lipid IV(A) with laurate (glucosediaminyl) → Acyl carrier protein + KDO(2)-lipid (A) (glucosediaminyl) in the cytosol. Endotoxin Synthesis (myristoyl transferase) (glucosediaminyl), no gene assigned.
- ADP-L-glycero-D-manno-heptose + KDO(2)-lipid (A) (glucosediaminyl) → ADP + H+ + Heptosyl-kdo2-lipidA (glucosediaminyl) in the cytosol. Heptosyltransferase I (LPS core synthesis) (glucosediaminyl), no gene assigned.
- ADP-L-glycero-D-manno-heptose + Heptosyl-kdo2-lipidA (glucosediaminyl) → ADP + H+ + Heptosyl-heptosyl-kdo2-lipidA (glucosediaminyl) in the cytosol. Heptosyltransferase II (LPS core synthesis) (glucosediaminyl), no gene assigned.
- UDPglucose + Heptosyl-heptosyl-kdo2-lipidA (glucosediaminyl) → H+ + UDP + Glucosyl-heptosyl-heptosyl-kdo2-lipidA (glucosediamine) in the cytosol. Glucosyltransferase (LPS core synthesis) (glucosediamine) (glucosyl-(1->4Hep1)-heptosyl-(1->3)-heptosyl-(1->5)-kdo2-lipidA), encoded by WP_011967213.1.
- ADP-L-glycero-D-manno-heptose + Glucosyl-heptosyl-heptosyl-kdo2-lipidA (glucosediamine) → ADP + H+ + Heptosyl-glucosyl-heptosyl-heptosyl-kdo2-lipidA (glucosediamine) in the cytosol. Heptosyltransferase (LPS core synthesis) (glucosediamine) (heptosyl-(1->3Hep2)-glucosyl-(1->4Hep1)-heptosyl-(1->3)-heptosyl-(1->5)-kdo2-lipidA), no gene assigned.
- ATP [cytosol] + H2O [cytosol] + Heptosyl-glucosyl-heptosyl-heptosyl-kdo2-lipidA (glucosediamine) [cytosol] → ADP [cytosol] + H+ [cytosol] + Phosphate [cytosol] + Heptosyl-glucosyl-heptosyl-heptosyl-kdo2-lipidA (glucosediamine) [periplasm]. Geobacter metallireucens modelified lipid A transport via ABC system (periplasm), encoded by WP_005853867.1.
- Undecaprenyl phosphate-4-amino-4-deoxy-L-arabinose + Heptosyl-glucosyl-heptosyl-heptosyl-kdo2-lipidA (glucosediamine) → Undecaprenyl phosphate + 4-Amino-4-deoxy-L-arabinose modified core oligosaccharide lipid A (G. metallireducens, variant 2) in the periplasm. 4-amino-4-deoxy-L-arabinotransferase (LPS lipid A modification, periplasmic face of membrane)), encoded by WP_011966247.1.
- ATP [cytosol] + H2O [cytosol] + 4-Amino-4-deoxy-L-arabinose modified core oligosaccharide lipid A (G. metallireducens, variant 2) [periplasm] → ADP [cytosol] + H+ [cytosol] + Phosphate [cytosol] + 4-Amino-4-deoxy-L-arabinose modified core oligosaccharide lipid A (G. metallireducens, variant 2) [extracellular space]. G. metallireducens core lipid A transport via ABC system (periplasm to extracellular), no gene assigned.
- Undecaprenyl phosphate [periplasm] → Undecaprenyl phosphate [cytosol]. Undecaprenyl phosphate transport (cytoplasm to periplasm), no gene assigned.
- H2O + UDP-2,3-bis(3-hydroxytetradecanoyl)glucosediamine → 2 H+ + UMP + 2,3-Bis(3-hydroxytetradecanoyl)-beta-D-glucosediamine 1-phosphate in the cytosol. UDP-N-2,N-3-di-(3-hydroxyacyl)glucosediamine pyrophosphatase, encoded by FQN59_RS05565.
- H2O + UDP-3-O-(3-hydroxytetradecanoyl)-N-acetylglucosamine → Acetate + UDP-3-O-(3-hydroxytetradecanoyl)-D-glucosamine in the cytosol. UDP-3-O-acetylglucosamine deacetylase (EC 3.5.1.108), encoded by FQN59_RS03025.
- (R)-3-Hydroxytetradecanoyl-[acyl-carrier protein] + UDP-3-O-(3-hydroxytetradecanoyl)-D-glucosamine → Acyl carrier protein + H+ + UDP-2,3-bis(3-hydroxytetradecanoyl)glucosamine in the cytosol. UDP-3-O-(3-hydroxymyristoyl)glucosamine acyltransferase (EC 2.3.1.191), encoded by WP_009275735.1.
- 2,3-Bis(3-hydroxytetradecanoyl)-beta-D-glucosaminyl 1-phosphate + UDP-2,3-bis(3-hydroxytetradecanoyl)glucosamine → H+ + Lipid A Disaccharide + UDP in the cytosol. Lipid A disaccaride synthase (EC 2.4.1.182), encoded by WP_005861102.1.
- ATP + Lipid A Disaccharide → ADP + H+ + 2,3,2'3'-Tetrakis(beta-hydroxymyristoyl)-D-glucosaminyl-1,6-beta-D-glucosamine 1,4'-bisphosphate in the cytosol. Tetraacyldisaccharide 4'kinase (EC 2.7.1.130), encoded by WP_012056234.1.
- H2O + UDP-2,3-bis(3-hydroxytetradecanoyl)glucosamine → 2 H+ + 2,3-Bis(3-hydroxytetradecanoyl)-beta-D-glucosaminyl 1-phosphate + UMP in the cytosol. UDP-sugar hydrolase (EC 3.6.1.54), encoded by FQN59_RS05565.
- KDO(2)-lipid IV(A) with laurate + Myristoyl-ACP (n-C14:0ACP) → Acyl carrier protein + KDO(2)-lipid (A) in the cytosol. Endotoxin Synthesis (myristoyl transferase) (EC 2.3.1.243), no gene assigned.
- ADP-L-glycero-D-manno-heptose + KDO(2)-lipid (A) → ADP + H+ + Heptosyl-kdo2-lipidA in the cytosol. Heptosyltransferase I (LPS core synthesis) (EC 2.4), no gene assigned.
- ADP-L-glycero-D-manno-heptose + Heptosyl-kdo2-lipidA → ADP + H+ + Heptosyl-heptosyl-kdo2-lipidA in the cytosol. Heptosyltransferase II (LPS core synthesis) (EC 2), no gene assigned.
- ATP + Heptosyl-heptosyl-kdo2-lipidA → ADP + H+ + Phospho-heptosyl-heptosyl-kdo2-lipidA in the cytosol. LPS heptose kinase I (LPS core synthesis), no gene assigned.
- ADP-L-glycero-D-manno-heptose + Phospho-heptosyl-heptosyl-kdo2-lipidA → ADP + H+ + Heptosyl-phospho-heptosyl-heptosyl-kdo2-lipidA in the cytosol. Heptosyltransferase III (LPS core synthesis), no gene assigned.
- ATP + Heptosyl-phospho-heptosyl-heptosyl-kdo2-lipidA → ADP + H+ + Phospho-heptosyl-phospho-heptosyl-heptosyl-kdo2-lipidA in the cytosol. LPS heptose kinase II (LPS core synthesis), no gene assigned.
- CMP-3-deoxy-D-manno-octulosonate + Phospho-heptosyl-phospho-heptosyl-heptosyl-kdo2-lipidA → CMP + H+ + Kdo-phospho-heptosyl-phospho-heptosyl-heptosyl-kdo2-lipidA in the cytosol. 3-deoxy-D-manno-octulosonic acid transferase III (LPS core biosynthesis), no gene assigned.
- DTDP-L-rhamnose + Kdo-phospho-heptosyl-phospho-heptosyl-heptosyl-kdo2-lipidA → DTDP + H+ + Inner core oligosaccharide lipid A (E coli) in the cytosol. Rhamnosyltransferase I (LPS core biosynthesis), encoded by WP_008779396.1.
- Inner core oligosaccharide lipid A (E coli) + UDPglucose → Glucosyl-inner core oligosaccharide lipid A + H+ + UDP in the cytosol. Glucosyltransferase I (LPS core synthesis), no gene assigned.
- Glucosyl-inner core oligosaccharide lipid A + UDPglucose → Galactosyl-glucosyl-inner core oligosaccharide lipid A + H+ + UDP in the cytosol. Galactosyltransferase I (LPS core synthesis), no gene assigned.
- Galactosyl-glucosyl-inner core oligosaccharide lipid A + UDPglucose → Glucosyl-galactosyl-glucosyl-inner core oligosaccharide lipid A + H+ + UDP in the cytosol. Glucosyltransferase II (LPS core synthesis), no gene assigned.
- Glucosyl-galactosyl-glucosyl-inner core oligosaccharide lipid A + UDPglucose → Glucosyl-glucosyl-galactosyl-glucosyl-inner core oligosaccharide lipid A + H+ + UDP in the cytosol. Glucosyltransferase III (LPS core synthesis), encoded by WP_011967218.1.
- ADP-L-glycero-D-manno-heptose + Glucosyl-glucosyl-galactosyl-glucosyl-inner core oligosaccharide lipid A → ADP + Core oligosaccharide lipid A + H+ in the cytosol. Heptosyltransferase IV (LPS core synthesis) (EC 2.4.1.56), no gene assigned.
- ATP [cytosol] + Core oligosaccharide lipid A [cytosol] + H2O [cytosol] → ADP [cytosol] + H+ [cytosol] + Phosphate [cytosol] + Core oligosaccharide lipid A [periplasm]. Core oligosaccharide lipid A transport via ABC system (periplasm), encoded by WP_012056125.1.
- Core oligosaccharide lipid A [periplasm] → Core oligosaccharide lipid A [extracellular space]. Core oligosaccharide lipid A transport via vector (periplasm to extracellular), no gene assigned.
- Core oligosaccharide lipid A + (O16 antigen)x4 undecaprenyl diphosphate → H+ + (O16 antigen)x4 core oligosaccharide lipid A + Undecaprenyl diphosphate in the periplasm. O16 anitgen (x4) ligase (periplasm), no gene assigned.
- (O16 antigen)x4 core oligosaccharide lipid A [periplasm] → (O16 antigen)x4 core oligosaccharide lipid A [extracellular space]. O16 antigen (x4) core oligosaccharide lipid A transport (periplasm to extracellular), no gene assigned.
- Acetyl-CoA + Rhamanosyl-N-acetylglucosamyl-undecaprenyl diphosphate → O-acetyl-rhamanosyl-N-acetylglucosamyl-undecaprenyl diphosphate + Coenzyme A in the cytosol. Rhamanosyl-N-acetylglucosamyl-undecaprenyl diphosphate O-acetyltransferase (LPS O16 antigen biosynthesis), encoded by WP_011966441.1.
- O-acetyl-rhamanosyl-N-acetylglucosamyl-undecaprenyl diphosphate + UDPglucose → Glucosyl-O-acetyl-rhamanosyl-N-acetylglucosamyl-undecaprenyl diphosphate + H+ + UDP in the cytosol. Glucosyltransferase I (LPS O16 antigen biosynthesis), encoded by WP_011966756.1.
- Glucosyl-O-acetyl-rhamanosyl-N-acetylglucosamyl-undecaprenyl diphosphate + UDP-D-galacto-1,4-furanose → Galactofuranosyl-glucosyl-O-acetyl-rhamanosyl-N-acetylglucosamyl-undecaprenyl diphosphate + H+ + UDP in the cytosol. Galactofuranosyltransferase (LPS O16 antigen biosynthesis), no gene assigned.
- Galactofuranosyl-glucosyl-O-acetyl-rhamanosyl-N-acetylglucosamyl-undecaprenyl diphosphate + UDPglucose → H+ + O16 antigen undecaprenyl diphosphate + UDP in the cytosol. Glucosyltransferase II (LPS O16 antigen biosynthesis), no gene assigned.
- O16 antigen undecaprenyl diphosphate [cytosol] → O16 antigen undecaprenyl diphosphate [periplasm]. O16 antigen (flippase, cytoplasm to periplasm), encoded by FQN59_RS19200.
- 2 O16 antigen undecaprenyl diphosphate → H+ + (O16 antigen)x2 undecaprenyl diphosphate + Undecaprenyl diphosphate in the periplasm. O16 antigen polymerase (periplasm), no gene assigned.
- (O16 antigen)x2 undecaprenyl diphosphate + O16 antigen undecaprenyl diphosphate → H+ + (O16 antigen)x3 undecaprenyl diphosphate + Undecaprenyl diphosphate in the periplasm. O16 antigen polymerase (periplasm), no gene assigned.
- (O16 antigen)x3 undecaprenyl diphosphate + O16 antigen undecaprenyl diphosphate → H+ + (O16 antigen)x4 undecaprenyl diphosphate + Undecaprenyl diphosphate in the periplasm. O16 antigen polymerase (periplasm), no gene assigned.
- Sedoheptulose 7-phosphate → D-Glycero-D-manno-heptose 7-phosphate in the cytosol. Sedoheptulose 7-phosphate isomerase (EC 5.3.1.28), no gene assigned.
- ATP + D-Glycero-D-manno-heptose 7-phosphate → ADP + D-Glycero-D-manno-heptose 1,7-bisphosphate + H+ in the cytosol. D-glycero-D-manno-heptose 7-phosphate kinase, encoded by FQN59_RS14500.
- D-Glycero-D-manno-heptose 1,7-bisphosphate + H2O → D-Glycero-D-manno-heptose 1-phosphate + Phosphate in the cytosol. D-glycero-D-manno-heptose 1,7-bisphosphate phosphatase, no gene assigned.
- ATP + D-Glycero-D-manno-heptose 1-phosphate + H+ → ADP-D-glycero-D-manno-heptose + Diphosphate in the cytosol. D-glycero-D-manno-hepose 1-phosphate adenyltransferase (EC 2.7.7.70), encoded by FQN59_RS14500.
- ADP-D-glycero-D-manno-heptose → ADP-L-glycero-D-manno-heptose in the cytosol. ADP-D-glycero-D-manno-heptose epimerase (EC 5.1.3.20), no gene assigned.
- Nicotinamide adenine dinucleotide + UDP-N-acetyl-D-glucosamine ⇌ H+ + Nicotinamide adenine dinucleotide - reduced + UDP-2-acetamido-2-deoxy-alpha-D-ribo-hexopyranos-3-ulose in the cytosol. UDP-N-acetylglucosamine 3-dehydrogenase, NAD-dependent, encoded by WP_008779233.1.
- L-Glutamate + UDP-2-acetamido-2-deoxy-alpha-D-ribo-hexopyranos-3-ulose ⇌ 2-Oxoglutarate + UDP-2-N-acetylglucose-2,3-diamine in the cytosol. UDP-2-acetamido-2-deoxy-alpha-D-ribo-hexopyranos-3-ulose 3-aminotransferase, encoded by WP_008781060.1.
- L-Glutamate + UDP-4-keto-pyranose ⇌ 2-Oxoglutarate + Uridine 5''-diphospho-{beta}-4-deoxy-4-amino-L-arabinose in the cytosol. UDP-4''-ketopentose:UDP-4-amino-4-deoxy-L-arabinose aminotransferase (EC 2.6.1.87), encoded by WP_011966604.1 or WP_011966987.1.
- Nicotinamide adenine dinucleotide + UDP-D-glucuronate → CO2 + Nicotinamide adenine dinucleotide - reduced + UDP-4-keto-pyranose in the cytosol. UDP-glucuronate C-4'' decarboxylase (EC 1.1.1.305), no gene assigned.
- Undecaprenyl phosphate-4-amino-4-deoxy-L-arabinose [cytosol] → Undecaprenyl phosphate-4-amino-4-deoxy-L-arabinose [periplasm]. Transport (cytoplasm to periplasm), no gene assigned.